ecYeastGEM_Osm (SysBioChalmers/workshops): Biosynthesis of secondary metabolites (part 2 of 8)
Organism: Saccharomyces cerevisiae S288C
1125 reactions and 293 genes.

reaction | equation | compartment | EC | gene rule | PMID
arm_r_1049: transketolase 1 (arm) | D-xylulose 5-phosphate + ribose-5-phosphate => pmet_r_1049 | cytoplasm | - | TKL2 [YBR117C] or TKL1 [YPR074C] | -
r_1049No1: transketolase 1 (No1) | pmet_r_1049 + 4.0258e-06 prot_P33315 => glyceraldehyde 3-phosphate + sedoheptulose 7-phosphate | cytoplasm | - | TKL2 [YBR117C] | -
arm_r_1050_REV: transketolase 2 (reversible) (arm) | D-fructose 6-phosphate + glyceraldehyde 3-phosphate => pmet_r_1050_REV | cytoplasm | - | TKL2 [YBR117C] or TKL1 [YPR074C] | -
r_1050_REVNo1: transketolase 2 (reversible) (No1) | 4.0258e-06 prot_P33315 + pmet_r_1050_REV => D-erythrose 4-phosphate + D-xylulose 5-phosphate | cytoplasm | - | TKL2 [YBR117C] | -
r_0990_REV: sedoheptulose 1,7-bisphosphate D-glyceraldehyde-3-phosphate-lyase (reversible) (No1) | D-erythrose 4-phosphate + dihydroxyacetone phosphate => sedoheptulose 1,7-bisphosphate | cytoplasm | - | FBA1 [YKL060C] | -
r_0990: sedoheptulose 1,7-bisphosphate D-glyceraldehyde-3-phosphate-lyase (No1) | sedoheptulose 1,7-bisphosphate => D-erythrose 4-phosphate + dihydroxyacetone phosphate | cytoplasm | - | FBA1 [YKL060C] | -
r_0322_REV: D-fructose 1-phosphate D-glyceraldehyde-3-phosphate-lyase (reversible) (No1) | D-glyceraldehyde + dihydroxyacetone phosphate => D-fructose 1-phosphate | cytoplasm | - | FBA1 [YKL060C] | -
r_0322: D-fructose 1-phosphate D-glyceraldehyde-3-phosphate-lyase (No1) | D-fructose 1-phosphate => D-glyceraldehyde + dihydroxyacetone phosphate | cytoplasm | - | FBA1 [YKL060C] | -
r_2126No1: sedoheptulose bisphosphatase (No1) | sedoheptulose 1,7-bisphosphate + 6.6138e-05 prot_P36136 => phosphate + sedoheptulose 7-phosphate | cytoplasm | - | SHB17 [YKR043C] | -
arm_r_0887: phosphofructokinase (s7p) (arm) | ATP + sedoheptulose 7-phosphate => pmet_r_0887 | cytoplasm | - | PFK2 [YMR205C] or (PFK1 [YGR240C] and PFK2 [YMR205C]) | -
r_0887No1: phosphofructokinase (s7p) (No1) | 7.7809e-07 prot_P16862 + pmet_r_0887 => ADP + H+ + sedoheptulose 1,7-bisphosphate | cytoplasm | - | PFK2 [YMR205C] | -
r_0887No2: phosphofructokinase (s7p) (No2) | 4.3268e-07 prot_P16862 + 4.3268e-07 prot_P16861 + pmet_r_0887 => ADP + H+ + sedoheptulose 1,7-bisphosphate | cytoplasm | - | PFK1 [YGR240C] and PFK2 [YMR205C] | -
r_0984_REVNo1: ribulose 5-phosphate 3-epimerase (reversible) (No1) | D-xylulose 5-phosphate + 2.4474e-06 prot_P46969 => D-ribulose 5-phosphate | cytoplasm | - | RPE1 [YJL121C] | -
r_0984No1: ribulose 5-phosphate 3-epimerase (No1) | D-ribulose 5-phosphate + 2.4474e-06 prot_P46969 => D-xylulose 5-phosphate | cytoplasm | - | RPE1 [YJL121C] | -
r_1050_REVNo2: transketolase 2 (reversible) (No2) | 4.0258e-06 prot_P23254 + pmet_r_1050_REV => D-erythrose 4-phosphate + D-xylulose 5-phosphate | cytoplasm | - | TKL1 [YPR074C] | -
r_1054_REVNo1: triose-phosphate isomerase (reversible) (No1) | glyceraldehyde 3-phosphate + 3.2067e-08 prot_P00942 => dihydroxyacetone phosphate | cytoplasm | - | TPI1 [YDR050C] | -
r_1049No2: transketolase 1 (No2) | pmet_r_1049 + 4.0258e-06 prot_P23254 => glyceraldehyde 3-phosphate + sedoheptulose 7-phosphate | cytoplasm | - | TKL1 [YPR074C] | -
arm_r_0907_REV: phosphopentomutase (reversible) (arm) | ribose-5-phosphate => pmet_r_0907_REV | cytoplasm | - | PGM1 [YKL127W] or PGM2 [YMR105C] or PRM15 [YMR278W] | -
r_0907_REVNo1: phosphopentomutase (reversible) (No1) | 1.292e-06 prot_P33401 + pmet_r_0907_REV => alpha-D-ribose 1-phosphate(2-) | cytoplasm | - | PGM1 [YKL127W] | -
arm_r_0907: phosphopentomutase (arm) | alpha-D-ribose 1-phosphate(2-) => pmet_r_0907 | cytoplasm | - | PGM1 [YKL127W] or PGM2 [YMR105C] or PRM15 [YMR278W] | -
r_0907No1: phosphopentomutase (No1) | 1.292e-06 prot_P33401 + pmet_r_0907 => ribose-5-phosphate | cytoplasm | - | PGM1 [YKL127W] | -
r_0982_REVNo1: ribose-5-phosphate isomerase (reversible) (No1) | ribose-5-phosphate + 2.8935e-05 prot_Q12189 => D-ribulose 5-phosphate | cytoplasm | - | RKI1 [YOR095C] | -
r_0907No2: phosphopentomutase (No2) | 1.292e-06 prot_P37012 + pmet_r_0907 => ribose-5-phosphate | cytoplasm | - | PGM2 [YMR105C] | -
r_0907No3: phosphopentomutase (No3) | pmet_r_0907 + 1.6057e-06 prot_Q03262 => ribose-5-phosphate | cytoplasm | - | PRM15 [YMR278W] | -
r_0949_REVNo1: guanosine phosphorylase (reversible) (No1) | alpha-D-ribose 1-phosphate(2-) + guanine + 1.7581e-06 prot_Q05788 => guanosine + phosphate | cytoplasm | - | PNP1 [YLR209C] | -
r_0949No1: guanosine phosphorylase (No1) | guanosine + phosphate + 4.7081e-06 prot_Q05788 => alpha-D-ribose 1-phosphate(2-) + guanine | cytoplasm | - | PNP1 [YLR209C] | -
r_0951_REVNo1: inosine phosphorylase (reversible) (No1) | alpha-D-ribose 1-phosphate(2-) + hypoxanthine + 2.1872e-06 prot_Q05788 => inosine + phosphate | cytoplasm | - | PNP1 [YLR209C] | -
r_0951No1: inosine phosphorylase (No1) | inosine + phosphate + 2.3343e-06 prot_Q05788 => alpha-D-ribose 1-phosphate(2-) + hypoxanthine | cytoplasm | - | PNP1 [YLR209C] | -
r_0562No1: hypoxanthine phosphoribosyltransferase (Hypoxanthine) (No1) | hypoxanthine + PRPP + 0.00010684 prot_Q04178 => diphosphate + IMP | cytoplasm | - | HPT1 [YDR399W] | -
r_0527No1: guanine phosphoribosyltransferase (No1) | guanine + PRPP + 3.6216e-06 prot_Q04178 => diphosphate + GMP | cytoplasm | - | HPT1 [YDR399W] | -
r_0907_REVNo2: phosphopentomutase (reversible) (No2) | 1.292e-06 prot_P37012 + pmet_r_0907_REV => alpha-D-ribose 1-phosphate(2-) | cytoplasm | - | PGM2 [YMR105C] | -
r_0907_REVNo3: phosphopentomutase (reversible) (No3) | 1.6057e-06 prot_Q03262 + pmet_r_0907_REV => alpha-D-ribose 1-phosphate(2-) | cytoplasm | - | PRM15 [YMR278W] | -
r_1049_REVNo2: transketolase 1 (reversible) (No2) | 4.0258e-06 prot_P23254 + pmet_r_1049_REV => D-xylulose 5-phosphate + ribose-5-phosphate | cytoplasm | - | TKL1 [YPR074C] | -
r_1048_REVNo2: transaldolase (reversible) (No2) | 3.7037e-06 prot_P15019 + pmet_r_1048_REV => glyceraldehyde 3-phosphate + sedoheptulose 7-phosphate | cytoplasm | - | TAL1 [YLR354C] | -
r_0902_REVNo1: phosphomannomutase (reversible) (No1) | D-mannose 6-phosphate + 0.0003367 prot_P07283 => D-mannose 1-phosphate | cytoplasm | - | SEC53 [YFL045C] | -
r_0722No1: mannose-1-phosphate guanylyltransferase (No1) | D-mannose 1-phosphate + GTP + H+ + 1.418e-06 prot_P41940 => diphosphate + GDP-alpha-D-mannose | cytoplasm | - | PSA1 [YDL055C] | -
r_0902No1: phosphomannomutase (No1) | D-mannose 1-phosphate + 6.3131e-05 prot_P07283 => D-mannose 6-phosphate | cytoplasm | - | SEC53 [YFL045C] | -
arm_r_0888: phosphoglucomutase (arm) | D-glucose 6-phosphate => pmet_r_0888 | cytoplasm | - | PGM2 [YMR105C] or PGM1 [YKL127W] | -
r_0888No1: phosphoglucomutase (No1) | pmet_r_0888 + 1.292e-06 prot_P37012 => D-glucose 1-phosphate | cytoplasm | - | PGM2 [YMR105C] | -
arm_r_0888_REV: phosphoglucomutase (reversible) (arm) | D-glucose 1-phosphate => pmet_r_0888_REV | cytoplasm | - | PGM2 [YMR105C] or PGM1 [YKL127W] | -
r_0888_REVNo1: phosphoglucomutase (reversible) (No1) | 1.292e-06 prot_P37012 + pmet_r_0888_REV => D-glucose 6-phosphate | cytoplasm | - | PGM2 [YMR105C] | -
r_0888_REVNo2: phosphoglucomutase (reversible) (No2) | 1.292e-06 prot_P33401 + pmet_r_0888_REV => D-glucose 6-phosphate | cytoplasm | - | PGM1 [YKL127W] | -
r_0888No2: phosphoglucomutase (No2) | pmet_r_0888 + 1.292e-06 prot_P33401 => D-glucose 1-phosphate | cytoplasm | - | PGM1 [YKL127W] | -
r_0886No2: phosphofructokinase (No2) | pmet_r_0886 + 4.3268e-07 prot_P16862 + 4.3268e-07 prot_P16861 => ADP + D-fructose 1,6-bisphosphate + H+ | cytoplasm | - | PFK1 [YGR240C] and PFK2 [YMR205C] | -
r_1050No2: transketolase 2 (No2) | 4.0258e-06 prot_P23254 + pmet_r_1050 => D-fructose 6-phosphate + glyceraldehyde 3-phosphate | cytoplasm | - | TKL1 [YPR074C] | -
r_1048No2: transaldolase (No2) | pmet_r_1048 + 7.8027e-06 prot_P15019 => D-erythrose 4-phosphate + D-fructose 6-phosphate | cytoplasm | - | TAL1 [YLR354C] | -
r_0486_REVNo2: glyceraldehyde-3-phosphate dehydrogenase (reversible) (No2) | 9.57854e-06 prot_P00360 + pmet_r_0486_REV => glyceraldehyde 3-phosphate + NAD + phosphate | cytoplasm | - | TDH1 [YJL052W] | -
r_0486_REVNo3: glyceraldehyde-3-phosphate dehydrogenase (reversible) (No3) | 1.66334e-05 prot_P00358 + pmet_r_0486_REV => glyceraldehyde 3-phosphate + NAD + phosphate | cytoplasm | - | TDH2 [YJR009C] | -
r_0893_REVNo2: phosphoglycerate mutase (reversible) (No2) | 4.8225e-07 prot_P00950 + pmet_r_0893_REV => 3-phosphonato-D-glycerate(3-) | cytoplasm | - | GPM1 [YKL152C] | -
r_0366_REVNo2: enolase (reversible) (No2) | 1.20773e-06 prot_P00924 + pmet_r_0366_REV => 2-phospho-D-glyceric acid | cytoplasm | - | ENO1 [YGR254W] | -
r_0366_REVNo3: enolase (reversible) (No3) | 3.9124e-06 prot_P00925 + pmet_r_0366_REV => 2-phospho-D-glyceric acid | cytoplasm | - | ENO2 [YHR174W] | -
r_0366_REVNo4: enolase (reversible) (No4) | 8.1531e-06 prot_P42222 + pmet_r_0366_REV => 2-phospho-D-glyceric acid | cytoplasm | - | ERR3 [YMR323W] | -
r_0366_REVNo5: enolase (reversible) (No5) | 8.1531e-06 prot_P0CX10 + pmet_r_0366_REV => 2-phospho-D-glyceric acid | cytoplasm | - | ERR1 [YOR393W] | -
r_0714_REVNo1: malate dehydrogenase, cytoplasmic (reversible) (No1) | H+ + NADH + oxaloacetate + 3.2413e-08 prot_P22133 => (S)-malate + NAD | cytoplasm | - | MDH2 [YOL126C] | -
r_0452_REVNo1: fumarase, cytoplasmic (reversible) (No1) | (S)-malate + 2.6838e-07 prot_P08417 => fumarate + H2O | cytoplasm | - | FUM1 [YPL262W] | -
r_0152_REVNo1: adenylosuccinate lyase (reversible) (No1) | AMP + fumarate + 9.5785e-05 prot_Q05911 => adenylo-succinate | cytoplasm | - | ADE13 [YLR359W] | -
r_0152No1: adenylosuccinate lyase (No1) | adenylo-succinate + 3.7037e-05 prot_Q05911 => AMP + fumarate | cytoplasm | - | ADE13 [YLR359W] | -
r_0207_REVNo1: argininosuccinate lyase (reversible) (No1) | fumarate + L-arginine + 9.4805e-08 prot_P04076 => (N(omega)-L-arginino)succinic acid | cytoplasm | - | ARG4 [YHR018C] | -
r_0207No1: argininosuccinate lyase (No1) | (N(omega)-L-arginino)succinic acid + 9.4805e-08 prot_P04076 => fumarate + L-arginine | cytoplasm | - | ARG4 [YHR018C] | -
r_0206No1: arginase (No1) | H2O + L-arginine + 0.0010288 prot_P00812 => ornithine + urea | cytoplasm | - | CAR1 [YPL111W] | -
r_0816No1: ornithine carbamoyltransferase (No1) | carbamoyl phosphate + ornithine + 3.3875e-06 prot_P05150 => H+ + L-citrulline + phosphate | cytoplasm | - | ARG3 [YJL088W] | -
r_0208No1: argininosuccinate synthase (No1) | ATP + L-aspartate + L-citrulline + 1.6101e-05 prot_P22768 => (N(omega)-L-arginino)succinic acid + AMP + diphosphate + H+ | cytoplasm | - | ARG1 [YOL058W] | -
r_0208_REVNo1: argininosuccinate synthase (reversible) (No1) | (N(omega)-L-arginino)succinic acid + AMP + diphosphate + H+ + 1.6101e-05 prot_P22768 => ATP + L-aspartate + L-citrulline | cytoplasm | - | ARG1 [YOL058W] | -
arm_r_0211: asparagine synthase (glutamine-hydrolysing) (arm) | ATP + H2O + L-aspartate + L-glutamine => pmet_r_0211 | cytoplasm | - | ASN2 [YGR124W] or ASN1 [YPR145W] | -
r_0211No1: asparagine synthase (glutamine-hydrolysing) (No1) | pmet_r_0211 + 0.0001634 prot_P49090 => AMP + diphosphate + H+ + L-asparagine + L-glutamate | cytoplasm | - | ASN2 [YGR124W] | -
r_0679No1: L-asparaginase (No1) | H2O + L-asparagine + 8.7078e-05 prot_P38986 => ammonium + L-aspartate | cytoplasm | - | ASP1 [YDR321W] | -
r_0215No1: aspartate kinase (No1) | ATP + L-aspartate + 1.2237e-06 prot_P10869 => 4-phospho-L-aspartate + ADP | cytoplasm | - | HOM3 [YER052C] | -
r_0219No1: aspartate-semialdehyde dehydrogenase (No1) | 4-phospho-L-aspartate + H+ + NADPH + 1.4635e-06 prot_P13663 => L-aspartate 4-semialdehyde + NADP(+) + phosphate | cytoplasm | - | HOM2 [YDR158W] | -
r_0546No1: homoserine dehydrogenase (NADH) (No1) | H+ + L-aspartate 4-semialdehyde + NADH + 1.2302e-05 prot_P31116 => L-homoserine + NAD | cytoplasm | - | HOM6 [YJR139C] | -
r_0548No1: homoserine kinase (No1) | ATP + L-homoserine + 6.8083e-06 prot_P17423 => ADP + H+ + O-phospho-L-homoserine | cytoplasm | - | THR1 [YHR025W] | -
r_1041No1: threonine synthase (No1) | H2O + O-phospho-L-homoserine + 6.8083e-08 prot_P16120 => L-threonine + phosphate | cytoplasm | - | THR4 [YCR053W] | -
r_0692No1: L-threonine deaminase (No1) | L-threonine + 2.6455e-05 prot_P25379 => 2-oxobutanoate + ammonium | cytoplasm | - | CHA1 [YCL064C] | -
r_1040No1: threonine aldolase (No1) | L-threonine + 6.4599e-06 prot_P37303 => acetaldehyde + L-glycine | cytoplasm | - | GLY1 [YEL046C] | -
r_0547No1: homoserine dehydrogenase (NADP) (No1) | H+ + L-aspartate 4-semialdehyde + NADPH + 1.2302e-05 prot_P31116 => L-homoserine + NADP(+) | cytoplasm | - | HOM6 [YJR139C] | -
r_0211No2: asparagine synthase (glutamine-hydrolysing) (No2) | pmet_r_0211 + 0.0001634 prot_P49089 => AMP + diphosphate + H+ + L-asparagine + L-glutamate | cytoplasm | - | ASN1 [YPR145W] | -
r_0817No1: ornithine decarboxylase (No1) | H+ + ornithine + 6.6138e-05 prot_P08432 => CO2 + putrescine | cytoplasm | - | SPE1 [YKL184W] | -
arm_r_0716: malate synthase (arm) | acetyl-CoA + glyoxylate + H2O => pmet_r_0716 | cytoplasm | - | DAL7 [YIR031C] or MLS1 [YNL117W] | -
r_0716No1: malate synthase (No1) | pmet_r_0716 + 1.4468e-05 prot_P21826 => (S)-malate + CoA + H+ | cytoplasm | - | DAL7 [YIR031C] | -
r_0716No2: malate synthase (No2) | pmet_r_0716 + 1.4468e-05 prot_P30952 => (S)-malate + CoA + H+ | cytoplasm | - | MLS1 [YNL117W] | -
r_2305_REVNo1: cis-aconitate(3-) to isocitrate (reversible) (No1) | isocitrate + 1.9384e-06 prot_P19414 => cis-aconitate + H2O | cytoplasm | - | ACO1 [YLR304C] | -
r_2305No1: cis-aconitate(3-) to isocitrate (No1) | cis-aconitate + H2O + 9.692e-07 prot_P19414 => isocitrate | cytoplasm | - | ACO1 [YLR304C] | -
r_0303_REVNo1: citrate to cis-aconitate(3-), cytoplasmic (reversible) (No1) | cis-aconitate + H2O + 9.692e-07 prot_P19414 => citrate | cytoplasm | - | ACO1 [YLR304C] | -
r_0303No1: citrate to cis-aconitate(3-), cytoplasmic (No1) | citrate + 9.692e-07 prot_P19414 => cis-aconitate + H2O | cytoplasm | - | ACO1 [YLR304C] | -
r_0168No2: aldehyde dehydrogenase (2-methylbutanol, NADP) (No2) | 2.3641e-06 prot_Q12458 + pmet_r_0168 => 2-methylbutanol + NADP(+) | cytoplasm | - | YPR1 [YDR368W] | -
r_0168No3: aldehyde dehydrogenase (2-methylbutanol, NADP) (No3) | pmet_r_0168 + 3.0864e-07 prot_Q04894 => 2-methylbutanol + NADP(+) | cytoplasm | - | ADH6 [YMR318C] | -
r_0064No2: 3-methyl-2-oxopentanoate decarboxylase (No2) | 4.4803e-06 prot_P26263 + pmet_r_0064 => 2-methylbutanal + CO2 | cytoplasm | - | PDC6 [YGR087C] | -
r_0064No3: 3-methyl-2-oxopentanoate decarboxylase (No3) | 4.4803e-06 prot_P06169 + pmet_r_0064 => 2-methylbutanal + CO2 | cytoplasm | - | PDC1 [YLR044C] | -
r_0064No4: 3-methyl-2-oxopentanoate decarboxylase (No4) | 4.4803e-06 prot_P16467 + pmet_r_0064 => 2-methylbutanal + CO2 | cytoplasm | - | PDC5 [YLR134W] | -
r_0537No1: histidinol-phosphatase (No1) | H2O + L-histidinol phosphate + 1.298e-07 prot_P38635 => L-histidinol + phosphate | cytoplasm | - | HIS2 [YFR025C] | -
r_0536No1: histidinol dehydrogenase (No1) | H2O + L-histidinol + 2 NAD + 7.9365e-06 prot_P00815 => 3 H+ + L-histidine + 2 NADH | cytoplasm | - | HIS4 [YCL030C] | -
r_0678No1: L-aminoadipate-semialdehyde dehydrogenase (NADPH) (No1) | ATP + H+ + L-2-aminoadipate + NADPH + 6.6613e-06 prot_P07702 + 6.6613e-06 prot_P50113 => AMP + diphosphate + L-allysine + NADP(+) | cytoplasm | - | LYS2 [YBR115C] and LYS5 [YGL154C] | -
r_0018No2: 2-aminoadipate transaminase (No2) | pmet_r_0018 + 2.3148e-07 prot_P53090 => 2-oxoglutarate + L-2-aminoadipate | cytoplasm | - | ARO8 [YGL202W] | -
r_0018No3: 2-aminoadipate transaminase (No3) | pmet_r_0018 + 1.8038e-07 prot_P47039 => 2-oxoglutarate + L-2-aminoadipate | cytoplasm | - | BNA3 [YJL060W] | -
r_0997No1: shikimate kinase (No1) | ATP + shikimate + 4.6296e-06 prot_P08566 => 3-phosphoshikimic acid + ADP + H+ | cytoplasm | - | ARO1 [YDR127W] | -
r_0042No2: 3-deoxy-D-arabino-heptulosonate 7-phosphate synthetase (No2) | 2.2769e-06 prot_P14843 + pmet_r_0042 => 7-phospho-2-dehydro-3-deoxy-D-arabino-heptonic acid + phosphate | cytoplasm | - | ARO3 [YDR035W] | -
r_0366No2: enolase (No2) | pmet_r_0366 + 1.20773e-06 prot_P00924 => H2O + phosphoenolpyruvate | cytoplasm | - | ENO1 [YGR254W] | -
r_0366No3: enolase (No3) | pmet_r_0366 + 3.9124e-06 prot_P00925 => H2O + phosphoenolpyruvate | cytoplasm | - | ENO2 [YHR174W] | -
r_0366No4: enolase (No4) | pmet_r_0366 + 1.2077e-06 prot_P42222 => H2O + phosphoenolpyruvate | cytoplasm | - | ERR3 [YMR323W] | -
r_0366No5: enolase (No5) | pmet_r_0366 + 1.2077e-06 prot_P0CX10 => H2O + phosphoenolpyruvate | cytoplasm | - | ERR1 [YOR393W] | -
r_0893No2: phosphoglycerate mutase (No2) | 4.8225e-07 prot_P00950 + pmet_r_0893 => 2-phospho-D-glyceric acid | cytoplasm | - | GPM1 [YKL152C] | -
r_0486No2: glyceraldehyde-3-phosphate dehydrogenase (No2) | pmet_r_0486 + 9.57854e-06 prot_P00360 => 1,3-bisphospho-D-glycerate + H+ + NADH | cytoplasm | - | TDH1 [YJL052W] | -
r_0486No3: glyceraldehyde-3-phosphate dehydrogenase (No3) | pmet_r_0486 + 1.66334e-05 prot_P00358 => 1,3-bisphospho-D-glycerate + H+ + NADH | cytoplasm | - | TDH2 [YJR009C] | -
r_0225No1: ATP phosphoribosyltransferase (No1) | ATP + PRPP + 0.00010288 prot_P00498 => 5-phosphoribosyl-ATP + diphosphate | cytoplasm | - | HIS1 [YER055C] | -
r_0910No1: phosphoribosyl-ATP pyrophosphatase (No1) | 5-phosphoribosyl-ATP + H2O + 9.7142e-08 prot_P00815 => 1-(5-phosphoribosyl)-5'-AMP + diphosphate + H+ | cytoplasm | - | HIS4 [YCL030C] | -
r_0909No1: phosphoribosyl-AMP cyclohydrolase (No1) | 1-(5-phosphoribosyl)-5'-AMP + H2O + 9.7142e-08 prot_P00815 => 1-(5-phospho-D-ribosyl)-5-[(5-phospho-D-ribosylamino)methylideneamino]imidazole-4-carboxamide | cytoplasm | - | HIS4 [YCL030C] | -
r_0007No1: 1-(5-phosphoribosyl)-5-[(5-phosphoribosylamino)methylideneamino)imidazole-4-carboxamide isomerase (No1) | 1-(5-phospho-D-ribosyl)-5-[(5-phospho-D-ribosylamino)methylideneamino]imidazole-4-carboxamide + 8.6806e-06 prot_P40545 => 5-[(5-phospho-1-deoxy-D-ribulos-1-ylamino)methylideneamino]-1-(5-phospho-D-ribosyl)imidazole-4-carboxamide | cytoplasm | - | HIS6 [YIL020C] | -
r_0563No1: Imidazole-glycerol-3-phosphate synthase (No1) | 5-[(5-phospho-1-deoxy-D-ribulos-1-ylamino)methylideneamino]-1-(5-phospho-D-ribosyl)imidazole-4-carboxamide + L-glutamine + 2.0129e-06 prot_P33734 => AICAR + D-erythro-1-(imidazol-4-yl)glycerol 3-phosphate + H+ + L-glutamate | cytoplasm | - | HIS7 [YBR248C] | -
r_0564No1: imidazoleglycerol-phosphate dehydratase (No1) | D-erythro-1-(imidazol-4-yl)glycerol 3-phosphate + 2.7778e-07 prot_P06633 => 3-(imidazol-4-yl)-2-oxopropyl dihydrogen phosphate + H2O | cytoplasm | - | HIS3 [YOR202W] | -
r_0915No1: phosphoribosylpyrophosphate amidotransferase (No1) | H2O + L-glutamine + PRPP + 4.99481e-06 prot_P04046 => 5-phosphoribosylamine + diphosphate + L-glutamate | cytoplasm | - | ADE4 [YMR300C] | -
r_0916No2: phosphoribosylpyrophosphate synthetase (No2) | pmet_r_0916 + 0.00042088 prot_P32895 + 0.00042088 prot_P38689 => AMP + H+ + PRPP | cytoplasm | - | PRS1 [YKL181W] and PRS3 [YHL011C] | -
r_0916No3: phosphoribosylpyrophosphate synthetase (No3) | pmet_r_0916 + 0.00042088 prot_P32895 + 0.00042088 prot_P38063 => AMP + H+ + PRPP | cytoplasm | - | PRS1 [YKL181W] and PRS4 [YBL068W] | -
r_0916No4: phosphoribosylpyrophosphate synthetase (No4) | pmet_r_0916 + 0.00042088 prot_P38620 + 0.00042088 prot_Q12265 => AMP + H+ + PRPP | cytoplasm | - | PRS2 [YER099C] and PRS5 [YOL061W] | -
r_0916No5: phosphoribosylpyrophosphate synthetase (No5) | pmet_r_0916 + 0.00042088 prot_P38063 + 0.00042088 prot_Q12265 => AMP + H+ + PRPP | cytoplasm | - | PRS4 [YBL068W] and PRS5 [YOL061W] | -
r_0889No2: phosphogluconate dehydrogenase (No2) | pmet_r_0889 + 7.6313e-06 prot_P38720 => CO2 + D-ribulose 5-phosphate + NADPH | cytoplasm | - | GND1 [YHR183W] | -
r_0091No2: 6-phosphogluconolactonase (No2) | pmet_r_0091 + 2.7778e-05 prot_P38858 => 6-phospho-D-gluconate + H+ | cytoplasm | - | SOL3 [YHR163W] | -
r_0181No2: aldehyde dehydrogenase (isoamyl alcohol, NADP) (No2) | 3.0864e-07 prot_Q04894 + pmet_r_0181 => isoamylol + NADP(+) | cytoplasm | - | ADH6 [YMR318C] | -
r_0024No2: 2-isopropylmalate synthase (No2) | pmet_r_0024 + 2.0143e-05 prot_Q12166 => 2-isopropylmalate + CoA + H+ | cytoplasm | - | LEU9 [YOR108W] | -
r_0103No1: acetyl-CoA C-acetyltransferase (No1) | 2 acetyl-CoA + 3.0864e-07 prot_P41338 => acetoacetyl-CoA + CoA | cytoplasm | - | ERG10 [YPL028W] | -
r_0559No1: hydroxymethylglutaryl CoA synthase (No1) | acetoacetyl-CoA + acetyl-CoA + H2O + 0.00066934 prot_P54839 => 3-hydroxy-3-methylglutaryl-CoA + CoA + H+ | cytoplasm | - | ERG13 [YML126C] | -
arm_r_0558: hydroxymethylglutaryl CoA reductase (arm) | 3-hydroxy-3-methylglutaryl-CoA + 2 H+ + 2 NADPH => pmet_r_0558 | cytoplasm | - | HMG2 [YLR450W] or HMG1 [YML075C] | -
r_0558No1: hydroxymethylglutaryl CoA reductase (No1) | pmet_r_0558 + 6.00259e-06 prot_P12684 => (R)-mevalonate + CoA + 2 NADP(+) | cytoplasm | - | HMG2 [YLR450W] | -
r_0735No1: mevalonate kinase (atp) (No1) | (R)-mevalonate + ATP + 1.2684e-05 prot_P07277 => (R)-5-phosphomevalonic acid + ADP + H+ | cytoplasm | - | ERG12 [YMR208W] | -
r_0904No1: phosphomevalonate kinase (No1) | (R)-5-phosphomevalonic acid + ATP + 8.1699e-05 prot_P24521 => (R)-5-diphosphomevalonic acid + ADP | cytoplasm | - | ERG8 [YMR220W] | -
r_0739No1: mevalonate pyrophoshate decarboxylase (No1) | (R)-5-diphosphomevalonic acid + ATP + 5.6689e-05 prot_P32377 => ADP + CO2 + isopentenyl diphosphate + phosphate | cytoplasm | - | MVD1 [YNR043W] | -
r_0355No1: dimethylallyltranstransferase (No1) | isopentenyl diphosphate + prenyl diphosphate(3-) + 0.00025253 prot_P08524 => diphosphate + geranyl diphosphate | cytoplasm | - | ERG20 [YJL167W] | -
r_0462No1: geranyltranstransferase (No1) | geranyl diphosphate + isopentenyl diphosphate + 0.00025253 prot_P08524 => farnesyl diphosphate + diphosphate | cytoplasm | - | ERG20 [YJL167W] | -
r_0373No1: farnesyltranstransferase (No1) | farnesyl diphosphate + isopentenyl diphosphate + 8.4175e-05 prot_Q12051 => geranylgeranyl diphosphate + diphosphate | cytoplasm | - | BTS1 [YPL069C] | -
r_1012No1: squalene synthase (No1) | 2 farnesyl diphosphate + H+ + NADPH + 0.00016835 prot_P29704 => 2 diphosphate + NADP(+) + squalene | cytoplasm | - | ERG9 [YHR190W] | -
r_0667No1: isopentenyl-diphosphate D-isomerase (No1) | isopentenyl diphosphate + 9.2902e-09 prot_P15496 => prenyl diphosphate(3-) | cytoplasm | - | IDI1 [YPL117C] | -
r_0667_REVNo1: isopentenyl-diphosphate D-isomerase (reversible) (No1) | prenyl diphosphate(3-) + 0.0045849 prot_P15496 => isopentenyl diphosphate | cytoplasm | - | IDI1 [YPL117C] | -
r_0736No1: mevalonate kinase (ctp) (No1) | (R)-mevalonate + CTP + 1.2684e-05 prot_P07277 => (R)-5-phosphomevalonic acid + CDP + H+ | cytoplasm | - | ERG12 [YMR208W] | -
r_0795No1: nucleoside diphosphate kinase (No1) | ATP + CDP + 1.0522e-06 prot_P36010 => ADP + CTP | cytoplasm | - | YNK1 [YKL067W] | -
r_0737No1: mevalonate kinase (gtp) (No1) | (R)-mevalonate + GTP + 1.2684e-05 prot_P07277 => (R)-5-phosphomevalonic acid + GDP + H+ | cytoplasm | - | ERG12 [YMR208W] | -
r_0738No1: mevalonate kinase (UTP) (No1) | (R)-mevalonate + UTP + 1.2684e-05 prot_P07277 => (R)-5-phosphomevalonic acid + H+ + UDP | cytoplasm | - | ERG12 [YMR208W] | -
r_0558No2: hydroxymethylglutaryl CoA reductase (No2) | pmet_r_0558 + 6.00603e-06 prot_P12683 => (R)-mevalonate + CoA + 2 NADP(+) | cytoplasm | - | HMG1 [YML075C] | -
r_0103_REVNo1: acetyl-CoA C-acetyltransferase (reversible) (No1) | acetoacetyl-CoA + CoA + 5.5556e-11 prot_P41338 => 2 acetyl-CoA | cytoplasm | - | ERG10 [YPL028W] | -
r_0109No1: acetyl-CoA carboxylase, reaction (No1) | acetyl-CoA + ATP + bicarbonate + 0.00022584 prot_P48445 + 8.5022e-06 prot_Q00955 => ADP + H+ + malonyl-CoA + phosphate | cytoplasm | - | BPL1 [YDL141W] and ACC1 [YNR016C] | -
r_0112No2: acetyl-CoA synthetase (No2) | pmet_r_0112 + 4.4516e-06 prot_P52910 => acetyl-CoA + AMP + diphosphate | cytoplasm | - | ACS2 [YLR153C] | -
arm_r_0020: 2-deoxy-D-arabino-heptulosonate 7-phosphate synthetase (arm) | D-erythrose 4-phosphate + H2O + phosphoenolpyruvate => pmet_r_0020 | mitochondrion | - | ARO3 [YDR035W] or ARO4 [YBR249C] | -
r_0020No1: 2-deoxy-D-arabino-heptulosonate 7-phosphate synthetase (No1) | pmet_r_0020 [mitochondrion] + 2.2769e-06 prot_P14843 [cytoplasm] => 7-phospho-2-dehydro-3-deoxy-D-arabino-heptonic acid [mitochondrion] + phosphate [mitochondrion] | several | - | ARO3 [YDR035W] | -
r_0020No2: 2-deoxy-D-arabino-heptulosonate 7-phosphate synthetase (No2) | pmet_r_0020 [mitochondrion] + 2.2769e-06 prot_P32449 [cytoplasm] => 7-phospho-2-dehydro-3-deoxy-D-arabino-heptonic acid [mitochondrion] + phosphate [mitochondrion] | several | - | ARO4 [YBR249C] | -
r_0022No1: 2-hexaprenyl-6-methoxyphenol monooxygenase (No1) | 2-hexaprenyl-6-methoxyphenol [mitochondrion] + oxygen [mitochondrion] + 2.8144e-07 prot_O13525 [cytoplasm] + 2.8144e-07 prot_P27680 [cytoplasm] + 2.8144e-07 prot_P27697 [cytoplasm] + 2.8144e-07 prot_P41735 [cytoplasm] + 2.8144e-07 prot_P49017 [cytoplasm] + 2.8144e-07 prot_P53318 [cytoplasm] + 2.8144e-07 prot_Q05779 [cytoplasm] => 2-hexaprenyl-6-methoxy-1,4-benzoquinone [mitochondrion] + H2O [mitochondrion] | several | - | COQ4 [YDR204W] and COQ8 [YGL119W] and COQ6 [YGR255C] and COQ9 [YLR201C] and COQ5 [YML110C] and COQ3 [YOL096C] and CAT5 [YOR125C] | -
r_0021No1: 2-hexaprenyl-6-methoxy-1,4-benzoquinone methyltransferase (No1) | 2-hexaprenyl-6-methoxy-1,4-benzoquinone [mitochondrion] + S-adenosyl-L-methionine [mitochondrion] + 3.9683e-05 prot_O13525 [cytoplasm] + 3.9683e-05 prot_P27680 [cytoplasm] + 3.9683e-05 prot_P27697 [cytoplasm] + 3.9683e-05 prot_P41735 [cytoplasm] + 3.9683e-05 prot_P49017 [cytoplasm] + 3.9683e-05 prot_P53318 [cytoplasm] + 3.9683e-05 prot_Q05779 [cytoplasm] => 2-hexaprenyl-6-methoxy-3-methyl-1,4-benzoquinone [mitochondrion] + H+ [mitochondrion] + S-adenosyl-L-homocysteine [mitochondrion] | several | - | COQ4 [YDR204W] and COQ8 [YGL119W] and COQ6 [YGR255C] and COQ9 [YLR201C] and COQ5 [YML110C] and COQ3 [YOL096C] and CAT5 [YOR125C] | -
r_0963No1: quinone oxidoreductase (No1) | 2-hexaprenyl-6-methoxy-3-methyl-1,4-benzoquinone [mitochondrion] + H+ [mitochondrion] + NADH [mitochondrion] + oxygen [mitochondrion] + 0.00020425 prot_O13525 [cytoplasm] + 0.00020425 prot_P27680 [cytoplasm] + 0.00020425 prot_P27697 [cytoplasm] + 0.00020425 prot_P41735 [cytoplasm] + 0.00020425 prot_P49017 [cytoplasm] + 0.00020425 prot_P53318 [cytoplasm] + 0.00020425 prot_Q05779 [cytoplasm] => 2-hexaprenyl-5-hydroxy-6-methoxy-3-methyl-1,4-benzoquinone [mitochondrion] + H2O [mitochondrion] + NAD [mitochondrion] | several | - | COQ4 [YDR204W] and COQ8 [YGL119W] and COQ6 [YGR255C] and COQ9 [YLR201C] and COQ5 [YML110C] and COQ3 [YOL096C] and CAT5 [YOR125C] | -
r_0532No1: hexaprenyldihydroxybenzoate methyltransferase (No1) | 2-hexaprenyl-5-hydroxy-6-methoxy-3-methyl-1,4-benzoquinone [mitochondrion] + H+ [mitochondrion] + S-adenosyl-L-methionine [mitochondrion] + 3.9683e-05 prot_O13525 [cytoplasm] + 3.9683e-05 prot_P27680 [cytoplasm] + 3.9683e-05 prot_P27697 [cytoplasm] + 3.9683e-05 prot_P41735 [cytoplasm] + 3.9683e-05 prot_P49017 [cytoplasm] + 3.9683e-05 prot_P53318 [cytoplasm] + 3.9683e-05 prot_Q05779 [cytoplasm] => S-adenosyl-L-homocysteine [mitochondrion] + ubiquinol-6 [mitochondrion] | several | - | COQ4 [YDR204W] and COQ8 [YGL119W] and COQ6 [YGR255C] and COQ9 [YLR201C] and COQ5 [YML110C] and COQ3 [YOL096C] and CAT5 [YOR125C] | -
r_0030No1: 2-oxo-4-methyl-3-carboxypentanoate decarboxylation (No1) | (2S)-2-isopropyl-3-oxosuccinate [mitochondrion] + H+ [mitochondrion] + 2.2474e-07 prot_P38891 [cytoplasm] => 4-methyl-2-oxopentanoate [mitochondrion] + CO2 [mitochondrion] | several | - | BAT1 [YHR208W] | -
r_0700_REVNo1: leucine transaminase (reversible) (No1) | 4-methyl-2-oxopentanoate [mitochondrion] + L-glutamate [mitochondrion] + 2.584e-07 prot_P38891 [cytoplasm] => 2-oxoglutarate [mitochondrion] + L-leucine [mitochondrion] | several | - | BAT1 [YHR208W] | -
r_0664No1: isoleucine transaminase (No1) | 2-oxoglutarate [mitochondrion] + L-isoleucine [mitochondrion] + 2.584e-07 prot_P38891 [cytoplasm] => (S)-3-methyl-2-oxopentanoate [mitochondrion] + L-glutamate [mitochondrion] | several | - | BAT1 [YHR208W] | -
r_0664_REVNo1: isoleucine transaminase (reversible) (No1) | (S)-3-methyl-2-oxopentanoate [mitochondrion] + L-glutamate [mitochondrion] + 2.584e-07 prot_P38891 [cytoplasm] => 2-oxoglutarate [mitochondrion] + L-isoleucine [mitochondrion] | several | - | BAT1 [YHR208W] | -
r_0682No1: L-erythro-4-hydroxyglutamate:2-oxoglutarate aminotransferase (No1) | 2-oxoglutarate [mitochondrion] + erythro-4-hydroxy-L-glutamic acid [mitochondrion] + 8.6266e-07 prot_Q01802 [cytoplasm] => 4-hydroxy-2-oxoglutarate [mitochondrion] + L-glutamate [mitochondrion] | several | - | AAT1 [YKL106W] | -
r_0118No1: acteylornithine transaminase (No1) | 2-acetamido-5-oxopentanoate [mitochondrion] + L-glutamate [mitochondrion] + 0.00017921 prot_P18544 [cytoplasm] => 2-oxoglutarate [mitochondrion] + N(2)-acetyl-L-ornithine [mitochondrion] | several | - | ARG8 [YOL140W] | -
r_0700No1: leucine transaminase (No1) | 2-oxoglutarate [mitochondrion] + L-leucine [mitochondrion] + 3.0933e-07 prot_P38891 [cytoplasm] => 4-methyl-2-oxopentanoate [mitochondrion] + L-glutamate [mitochondrion] | several | - | BAT1 [YHR208W] | -
r_0217No1: aspartate transaminase (No1) | L-glutamate [mitochondrion] + oxaloacetate [mitochondrion] + 4.8393e-07 prot_Q01802 [cytoplasm] => 2-oxoglutarate [mitochondrion] + L-aspartate [mitochondrion] | several | - | AAT1 [YKL106W] | -
r_0832No1: oxoglutarate dehydrogenase (lipoamide) (No1) | 2-oxoglutarate [mitochondrion] + H+ [mitochondrion] + lipoamide [mitochondrion] + 9.992e-06 prot_P09624 [cytoplasm] + 9.992e-06 prot_P19262 [cytoplasm] + 9.992e-06 prot_P20967 [cytoplasm] => CO2 [mitochondrion] + S(8)-succinyldihydrolipoamide [mitochondrion] | several | - | KGD2 [YDR148C] and LPD1 [YFL018C] and KGD1 [YIL125W] | -
r_0831No1: oxoglutarate dehydrogenase (dihydrolipoamide S-succinyltransferase) (No1) | CoA [mitochondrion] + S(8)-succinyldihydrolipoamide [mitochondrion] + 9.992e-06 prot_P09624 [cytoplasm] + 9.992e-06 prot_P19262 [cytoplasm] + 9.992e-06 prot_P20967 [cytoplasm] => dihydrolipoamide [mitochondrion] + succinyl-CoA [mitochondrion] | several | - | KGD2 [YDR148C] and LPD1 [YFL018C] and KGD1 [YIL125W] | -
arm_r_0505: glycine-cleavage complex (lipoamide) (arm) | dihydrolipoamide + NAD => pmet_r_0505 | mitochondrion | - | (GCV3 [YAL044C] and GCV1 [YDR019C] and LPD1 [YFL018C] and GCV2 [YMR189W]) or (KGD2 [YDR148C] and LPD1 [YFL018C] and KGD1 [YIL125W]) | -
r_0505No1: glycine-cleavage complex (lipoamide) (No1) | 3.0899e-07 prot_P09624 [cytoplasm] + 3.0899e-07 prot_P39726 [cytoplasm] + 3.0899e-07 prot_P48015 [cytoplasm] + 3.0899e-07 prot_P49095 [cytoplasm] + pmet_r_0505 [mitochondrion] => H+ [mitochondrion] + lipoamide [mitochondrion] + NADH [mitochondrion] | several | - | GCV3 [YAL044C] and GCV1 [YDR019C] and LPD1 [YFL018C] and GCV2 [YMR189W] | -
r_0504No1: glycine-cleavage complex (lipoamide) (No1) | H+ [mitochondrion] + L-glycine [mitochondrion] + lipoamide [mitochondrion] + 4.2801e-07 prot_P09624 [cytoplasm] + 4.2801e-07 prot_P39726 [cytoplasm] + 4.2801e-07 prot_P48015 [cytoplasm] + 4.2801e-07 prot_P49095 [cytoplasm] => CO2 [mitochondrion] + S(8)-aminomethyldihydrolipoamide [mitochondrion] | several | - | GCV3 [YAL044C] and GCV1 [YDR019C] and LPD1 [YFL018C] and GCV2 [YMR189W] | -
r_0509No1: glycine-cleavage system (lipoamide) (No1) | S(8)-aminomethyldihydrolipoamide [mitochondrion] + THF [mitochondrion] + 1.6898e-07 prot_P09624 [cytoplasm] + 1.6898e-07 prot_P39726 [cytoplasm] + 1.6898e-07 prot_P48015 [cytoplasm] + 1.6898e-07 prot_P49095 [cytoplasm] => 5,10-methylenetetrahydrofolate [mitochondrion] + ammonium [mitochondrion] + dihydrolipoamide [mitochondrion] | several | - | GCV3 [YAL044C] and GCV1 [YDR019C] and LPD1 [YFL018C] and GCV2 [YMR189W] | -
r_0063No1: 3-methyl-2-oxobutanoate hydroxymethyltransferase (No1) | 3-methyl-2-oxobutanoate [mitochondrion] + 5,10-methylenetetrahydrofolate [mitochondrion] + H2O [mitochondrion] + 0.00035476 prot_P38122 [cytoplasm] => 2-dehydropantoate [mitochondrion] + THF [mitochondrion] | several | - | ECM31 [YBR176W] | -
r_0501No1: glycine cleavage system (No1) | L-glycine [mitochondrion] + NAD [mitochondrion] + THF [mitochondrion] + 1.6898e-07 prot_P09624 [cytoplasm] + 1.6898e-07 prot_P39726 [cytoplasm] + 1.6898e-07 prot_P48015 [cytoplasm] + 1.6898e-07 prot_P49095 [cytoplasm] => 5,10-methylenetetrahydrofolate [mitochondrion] + ammonium [mitochondrion] + CO2 [mitochondrion] + NADH [mitochondrion] | several | - | GCV3 [YAL044C] and GCV1 [YDR019C] and LPD1 [YFL018C] and GCV2 [YMR189W] | -
r_0503_REVNo1: glycine hydroxymethyltransferase (reversible) (No1) | 5,10-methylenetetrahydrofolate [mitochondrion] + H2O [mitochondrion] + L-glycine [mitochondrion] + 1.7581e-05 prot_P37292 [cytoplasm] => L-serine [mitochondrion] + THF [mitochondrion] | several | - | SHM1 [YBR263W] | -
r_0503No1: glycine hydroxymethyltransferase (No1) | L-serine [mitochondrion] + THF [mitochondrion] + 1.8519e-05 prot_P37292 [cytoplasm] => 5,10-methylenetetrahydrofolate [mitochondrion] + H2O [mitochondrion] + L-glycine [mitochondrion] | several | - | SHM1 [YBR263W] | -
r_0081No1: 5-aminolevulinate synthase (No1) | H+ [mitochondrion] + L-glycine [mitochondrion] + succinyl-CoA [mitochondrion] + 0.00042215 prot_P09950 [cytoplasm] => 5-aminolevulinate [mitochondrion] + CO2 [mitochondrion] + CoA [mitochondrion] | several | - | HEM1 [YDR232W] | -
r_0506No1: glycine-cleavage complex (lipoylprotein) (No1) | H+ [mitochondrion] + L-glycine [mitochondrion] + lipoylprotein [mitochondrion] + 1.6898e-07 prot_P09624 [cytoplasm] + 1.6898e-07 prot_P39726 [cytoplasm] + 1.6898e-07 prot_P48015 [cytoplasm] + 1.6898e-07 prot_P49095 [cytoplasm] => CO2 [mitochondrion] + S(8)-aminomethyldihydrolipoylprotein [mitochondrion] | several | - | GCV3 [YAL044C] and GCV1 [YDR019C] and LPD1 [YFL018C] and GCV2 [YMR189W] | -
r_0507No1: glycine-cleavage complex (lipoylprotein) (No1) | S(8)-aminomethyldihydrolipoylprotein [mitochondrion] + THF [mitochondrion] + 1.6898e-07 prot_P09624 [cytoplasm] + 1.6898e-07 prot_P39726 [cytoplasm] + 1.6898e-07 prot_P48015 [cytoplasm] + 1.6898e-07 prot_P49095 [cytoplasm] => 5,10-methylenetetrahydrofolate [mitochondrion] + ammonium [mitochondrion] + dihydrolipoylprotein [mitochondrion] | several | - | GCV3 [YAL044C] and GCV1 [YDR019C] and LPD1 [YFL018C] and GCV2 [YMR189W] | -
r_0508No1: glycine-cleavage complex (lipoylprotein) (No1) | dihydrolipoylprotein [mitochondrion] + NAD [mitochondrion] + 1.6898e-07 prot_P09624 [cytoplasm] + 1.6898e-07 prot_P39726 [cytoplasm] + 1.6898e-07 prot_P48015 [cytoplasm] + 1.6898e-07 prot_P49095 [cytoplasm] => H+ [mitochondrion] + lipoylprotein [mitochondrion] + NADH [mitochondrion] | several | - | GCV3 [YAL044C] and GCV1 [YDR019C] and LPD1 [YFL018C] and GCV2 [YMR189W] | -
r_0505No2: glycine-cleavage complex (lipoamide) (No2) | 9.992e-06 prot_P09624 [cytoplasm] + pmet_r_0505 [mitochondrion] + 9.992e-06 prot_P19262 [cytoplasm] + 9.992e-06 prot_P20967 [cytoplasm] => H+ [mitochondrion] + lipoamide [mitochondrion] + NADH [mitochondrion] | several | - | KGD2 [YDR148C] and LPD1 [YFL018C] and KGD1 [YIL125W] | -